One subsystem of AGORA2 Streptococcus sanguinis SK150, a genome-scale metabolic model of Streptococcus sanguinis SK150, version 2.01: 3 reactions and 5 genes.

1. O-Acylcarnitine acylhydrolase
   H2O + O-Acylcarnitine ⇌ R total + L-Carnitine + H+  (cytosol)
   Genes: HMPREF9383_RS03495

2. Acetyl Coenzyme A Acp Transacylase, EC 2.3.1.38
   acyl carrier protein + Acetyl-CoA ⇌ Acetyl-ACP + CoA  (cytosol)
   Genes: HMPREF9383_RS08160 and HMPREF9383_RS08135

3. Palmitoyl-CoA:retinol O-acyltransferase
   O2 + Palmitoyl-CoA (n-C16:0CoA) + All-trans-Retinol → Retinyl Palmitate + CoA + H2O  (cytosol)
   Genes: HMPREF9383_RS04960 or WP_002909705.1

Subsystem: Fatty acid oxidation